iPfu, Genome-scale metabolic model of Pyrococcus furiosus Strain DSM 3638 (zhanglab/GEM-iPfu): "Lysine biosynthesis"
Organism: an organism or community that the file does not name
10 reactions and 15 genes.

1. Homoisocitrate dehydrogenase (HDH) (R01934), EC 1.1.1.286
   NAD + Homoisocitrate <=> NADH + CO2 + Proton (H+) + 2-Oxoadipate  (cytosol)
   Genes: PF0940
   Evidence: PMID 15845397, 17767731
   Note: "the ortholog gene in P. horikoshii (PH1722) encodes a bifunctional isocitrate-homoisocitrate dehydrogenase (ec 1.1.1.286), supported by pmid:15845397, which have 0.37 similarity for PF0940. But PF0940 is annotated by KO as the mono function of ec 1.1.1.85. Here added the reaction of ec 1.1.1.286."

2. LysW-gamma-L-alpha-aminoadipate 6-semialdehyde:NADP+ 6-oxidoreductase (LysY) (R09777), EC 1.2.1.-
   NADPH + Proton (H+) + LysW-gamma-L-alpha-aminoadipyl 6-phosphate <=> NADP + Phosphate + LysW-gamma-L-alpha-aminoadipate 6-semialdehyde  (cytosol)
   Genes: PF1683
   Evidence: PMID 27566549

3. LysW-gamma-L-lysine:2-oxoglutarate 6-aminotransferase (LysJ) (R09778), EC 2.6.1.-
   L-Glutamic acid (Glu-L) + LysW-gamma-L-alpha-aminoadipate 6-semialdehyde <=> 2-Oxoglutarate (Akg) + LysW-gamma-L-lysine  (cytosol)
   Genes: PF1685
   Evidence: PMID 27566549

4. Homocitrate synthase (LysS) (R00271), EC 2.3.3.14
   H2O + Acetyl-CoA (AcCoA) + 2-Oxoglutarate (Akg) <=> Coenzyme A (CoA) + (R)-2-Hydroxybutane-1,2,4-tricarboxylate  (cytosol)
   Genes: PF0941 or PF0937 or PF1678
   Evidence: PMID 17767731
   Note: "share the enzyme in both Lysine and Leucine biosynthesis."

5. Homoisocitrate hydrolyase (LysT) (R03444), EC 4.2.1.-
   (R)-2-Hydroxybutane-1,2,4-tricarboxylate <=> H2O + cis-Homoaconitate  (cytosol)
   Genes: (PF1680 and PF1679) or (PF0939 and PF0938)
   Evidence: PMID 17767731
   Note: "first step of two-step reaction (see R09720, R03444+R04371); share the enzyme in both Lysine and Leucine biosynthesis."

6. Homoisocitrate hydrolyase (LysU) (R04371), EC 4.2.1.36
   Homoisocitrate <=> H2O + cis-Homoaconitate  (cytosol)
   Genes: (PF1680 and PF1679) or (PF0939 and PF0938)
   Evidence: PMID 17767731
   Note: "second step of two-step reaction (see R09720, R03444+R04371); share the enzyme in both Lysine and Leucine biosynthesis."

7. L-2-aminoadipate:2-oxoglutarate aminotransferase (R01939), EC 2.6.1.39
   2-Oxoglutarate (Akg) + L-2-Aminoadipate <=> L-Glutamic acid (Glu-L) + 2-Oxoadipate  (cytosol)
   Genes: PF0121
   Note: "This gene is the same as BcAT and AroAT I that supported by literature. But this reaction is required for the Lysine biosynthesis."

8. LysW-gamma-L-lysine carboxypeptidase (LysK) (R09779)
   H2O + LysW-gamma-L-lysine <=> L-Lysine (lys-L) + alpha-Aminoadipate carrier protein LysW  (cytosol)
   Genes: PF1686
   Evidence: PMID 27566549

9. LysW:L-2-aminoadipate ligase (LysX) (R09775), EC 6.3.2.43
   ATP + L-2-Aminoadipate + alpha-Aminoadipate carrier protein LysW <=> ADP + Phosphate + LysW-gamma-L-alpha-aminoadipate  (cytosol)
   Genes: PF1682 or PF0209
   Evidence: PMID 27566549
   Note: "PF0209 and PF1682 are homologs, with high similarity 65.81%."

10. ATP:LysW-gamma-L-alpha-aminoadipate 6-phosphotransferase (LysZ) (R09776), EC 2.7.2.-
   ATP + LysW-gamma-L-alpha-aminoadipate <=> ADP + LysW-gamma-L-alpha-aminoadipyl 6-phosphate  (cytosol)
   Genes: PF1684
   Evidence: PMID 27566549